# Terpenoid backbone biosynthesis - Listeria monocytogenes N53-1 (serotype 1/2a)
KEGG pathway lmob00900
Organism: Listeria monocytogenes N53-1 (serotype 1/2a) (Prokaryotes > Bacteria > Bacilli > Listeria)
Derived from the reference map by orthology, which does not show that the pathway is active here.
Class: Metabolism > Metabolism of terpenoids and polyketides

[C5 isoprenoid biosynthesis, non-mevalonate pathway (module M00096, complete in this genome)]
1) D-Glyceraldehyde 3-phosphate + Pyruvate <=> 1-Deoxy-D-xylulose 5-phosphate. Pyruvate + D-Glyceraldehyde 3-phosphate <=> 1-Deoxy-D-xylulose 5-phosphate + CO2 (R05636, EC 2.2.1.7). Catalysed by 1-deoxy-D-xylulose-5-phosphate synthase: BN419_1598.
2) 1-Deoxy-D-xylulose 5-phosphate => 2-C-Methyl-D-erythritol 4-phosphate. 2-C-Methyl-D-erythritol 4-phosphate + NADP+ <=> 1-Deoxy-D-xylulose 5-phosphate + NADPH + H+ (R05688, EC 1.1.1.267). Catalysed by 1-deoxy-D-xylulose-5-phosphate reductoisomerase: BN419_1548.
3) 2-C-Methyl-D-erythritol 4-phosphate => 4-(Cytidine 5'-diphospho)-2-C-methyl-D-erythritol. 2-C-Methyl-D-erythritol 4-phosphate + CTP <=> 4-(Cytidine 5'-diphospho)-2-C-methyl-D-erythritol + Diphosphate (R05633, EC 2.7.7.60). Catalysed by 2-C-methyl-D-erythritol 4-phosphate cytidylyltransferase: BN419_0267.
4) 4-(Cytidine 5'-diphospho)-2-C-methyl-D-erythritol => 2-Phospho-4-(cytidine 5'-diphospho)-2-C-methyl-D-erythritol. 4-(Cytidine 5'-diphospho)-2-C-methyl-D-erythritol + ATP <=> 2-Phospho-4-(cytidine 5'-diphospho)-2-C-methyl-D-erythritol + ADP (R05634, EC 2.7.1.148). Catalysed by 4-diphosphocytidyl-2-C-methyl-D-erythritol kinase: BN419_0203.
5) 2-Phospho-4-(cytidine 5'-diphospho)-2-C-methyl-D-erythritol => 2-C-Methyl-D-erythritol 2,4-cyclodiphosphate. 2-Phospho-4-(cytidine 5'-diphospho)-2-C-methyl-D-erythritol <=> 2-C-Methyl-D-erythritol 2,4-cyclodiphosphate + CMP (R05637, EC 4.6.1.12). Catalysed by 2-C-methyl-D-erythritol 2,4-cyclodiphosphate synthase: BN419_0268.
6) 2-C-Methyl-D-erythritol 2,4-cyclodiphosphate => 1-Hydroxy-2-methyl-2-butenyl 4-diphosphate. 2-C-Methyl-D-erythritol 2,4-cyclodiphosphate + 2 Reduced ferredoxin <=> 1-Hydroxy-2-methyl-2-butenyl 4-diphosphate + H2O + 2 Oxidized ferredoxin (R08689, EC 1.17.7.1). Catalysed by (E)-4-hydroxy-3-methylbut-2-enyl-diphosphate synthase: BN419_1685. Alternatively: 1-Hydroxy-2-methyl-2-butenyl 4-diphosphate + H2O + Oxidized flavodoxin <=> 2-C-Methyl-D-erythritol 2,4-cyclodiphosphate + Reduced flavodoxin (R10859, EC 1.17.7.3). Catalysed by (E)-4-hydroxy-3-methylbut-2-enyl-diphosphate synthase: BN419_1685.
7) 1-Hydroxy-2-methyl-2-butenyl 4-diphosphate => Isopentenyl diphosphate. 1-Hydroxy-2-methyl-2-butenyl 4-diphosphate + 2 Reduced ferredoxin + 2 H+ <=> Isopentenyl diphosphate + 2 Oxidized ferredoxin + H2O (R05884, EC 1.17.7.4). Catalysed by 4-hydroxy-3-methylbut-2-en-1-yl diphosphate reductase: BN419_1699.
8) Isopentenyl diphosphate <=> Dimethylallyl diphosphate (R01123, EC 5.3.3.2). Catalysed by isopentenyl-diphosphate Delta-isomerase: BN419_1623.

[C10-C20 isoprenoid biosynthesis, bacteria (module M00364, complete in this genome)]
1) Dimethylallyl diphosphate + Isopentenyl diphosphate => Geranyl diphosphate. Dimethylallyl diphosphate + Isopentenyl diphosphate <=> Diphosphate + Geranyl diphosphate (R01658, EC 2.5.1.1). Catalysed by geranylgeranyl diphosphate synthase, type II: BN419_1596.
2) Geranyl diphosphate + Isopentenyl diphosphate => trans,trans-Farnesyl diphosphate. Geranyl diphosphate + Isopentenyl diphosphate <=> Diphosphate + trans,trans-Farnesyl diphosphate (R02003, EC 2.5.1.10). Catalysed by geranylgeranyl diphosphate synthase, type II: BN419_1596.
3) trans,trans-Farnesyl diphosphate + Isopentenyl diphosphate => Geranylgeranyl diphosphate. trans,trans-Farnesyl diphosphate + Isopentenyl diphosphate <=> Diphosphate + Geranylgeranyl diphosphate (R02061, EC 2.5.1.29). Catalysed by geranylgeranyl diphosphate synthase, type II: BN419_1596.

[C5 isoprenoid biosynthesis, mevalonate pathway (module M00095, partly present)]
1) Acetyl-CoA <=> Acetoacetyl-CoA. 2 Acetyl-CoA <=> CoA + Acetoacetyl-CoA (R00238, EC 2.3.1.9). Catalysed by acetyl-CoA C-acetyltransferase: BN419_1656.
2) Acetoacetyl-CoA + Acetyl-CoA => (S)-3-Hydroxy-3-methylglutaryl-CoA. (S)-3-Hydroxy-3-methylglutaryl-CoA + CoA <=> Acetyl-CoA + H2O + Acetoacetyl-CoA (R01978, EC 2.3.3.10). Catalysed by hydroxymethylglutaryl-CoA synthase: BN419_1657.
3) (S)-3-Hydroxy-3-methylglutaryl-CoA => (R)-Mevalonate. Reaction R02082. No gene is listed for this step.
4) (R)-Mevalonate => (R)-5-Phosphomevalonate. ATP + (R)-Mevalonate <=> ADP + (R)-5-Phosphomevalonate (R02245, EC 2.7.1.36). Catalysed by mevalonate kinase: BN419_0011.
5) (R)-5-Phosphomevalonate => (R)-5-Diphosphomevalonate. ATP + (R)-5-Phosphomevalonate <=> ADP + (R)-5-Diphosphomevalonate (R03245, EC 2.7.4.2). Catalysed by phosphomevalonate kinase: BN419_0013.
6) (R)-5-Diphosphomevalonate => Isopentenyl diphosphate. ATP + (R)-5-Diphosphomevalonate <=> ADP + Orthophosphate + Isopentenyl diphosphate + CO2 (R01121, EC 4.1.1.33). Catalysed by diphosphomevalonate decarboxylase: BN419_0012.
7) Isopentenyl diphosphate <=> Dimethylallyl diphosphate. Reaction R01123 (BN419_1623), as in step 8 of module M00096.

[Further reactions]
(S)-3-Hydroxy-3-methylglutaryl-CoA <=> (R)-Mevalonate. (R)-Mevalonate + CoA + 2 NAD+ <=> (S)-3-Hydroxy-3-methylglutaryl-CoA + 2 NADH + 2 H+ (R02081, EC 1.1.1.88). Catalysed by hydroxymethylglutaryl-CoA reductase: BN419_0975.
1-Hydroxy-2-methyl-2-butenyl 4-diphosphate => Dimethylallyl diphosphate. Dimethylallyl diphosphate + 2 Oxidized ferredoxin + H2O <=> 1-Hydroxy-2-methyl-2-butenyl 4-diphosphate + 2 Reduced ferredoxin + 2 H+ (R08210, EC 1.17.7.4). Catalysed by 4-hydroxy-3-methylbut-2-en-1-yl diphosphate reductase: BN419_1699.
trans,trans-Farnesyl diphosphate => di-trans,poly-cis-Undecaprenyl diphosphate. trans,trans-Farnesyl diphosphate + 8 Isopentenyl diphosphate <=> di-trans,poly-cis-Undecaprenyl diphosphate + 8 Diphosphate (R06447, EC 2.5.1.31). Catalysed by undecaprenyl diphosphate synthase: BN419_1545.
trans,trans-Farnesyl diphosphate => all-trans-Heptaprenyl diphosphate. trans,trans-Farnesyl diphosphate + 4 Isopentenyl diphosphate <=> all-trans-Heptaprenyl diphosphate + 4 Diphosphate (R09247, EC 2.5.1.30). Catalysed by heptaprenyl diphosphate synthase component 1: BN419_2322; heptaprenyl diphosphate synthase component 2: BN419_2320.

[Modules complete in this genome]
C10-C20 isoprenoid biosynthesis, bacteria (M00364)
C5 isoprenoid biosynthesis, non-mevalonate pathway (M00096)
